Pathway: Biosynthesis of secondary metabolites - Gymnogyps californianus (California condor) (part 2 of 2)
KEGG pathway gcl01110
Organism: Gymnogyps californianus (California condor) (Eukaryotes > Animals > Birds > Accipitriformes)
Genes are placed on KEGG's reference pathway by orthology. The organism may not use every step.

[Further reactions]
Phosphatidylcholine <=> Phosphatidate. Phosphatidylcholine + H2O <=> Phosphatidate + Choline (R01310, EC 3.1.4.4). Catalysed by phospholipase D1/2: PLD1; phospholipase D3/4: PLD4.
Phosphatidate <=> 1-Acyl-sn-glycerol 3-phosphate. Phosphatidate + CoA <=> 1-Acyl-sn-glycerol 3-phosphate + Acyl-CoA (R02241, EC 2.3.1.51). Catalysed by lysophosphatidate acyltransferase: 127024520, 127026586; lysocardiolipin and lysophospholipid acyltransferase: LCLAT1 (127014792); lysophospholipid acyltransferase 1/2: MBOAT1 (127013151), MBOAT2 (127014593); lysophosphatidic acid acyltransferase / lysophosphatidylinositol acyltransferase: AGPAT4 (127015075), AGPAT3 (127022621); lysophosphatidiate acyltransferase: AGPAT5 (127014803).
1,2-Diacyl-sn-glycerol <=> Phosphatidate. ATP + 1,2-Diacyl-sn-glycerol <=> ADP + Phosphatidate (R02240, EC 2.7.1.107). Catalysed by diacylglycerol kinase (ATP): DGKB (127013198), DGKH (127015391), DGKZ (127016840), 127019565, 127019924, DGKD (127019927), DGKE (127024090), DGKQ (127027234), DGKI (127029543).
Links Triacylglycerol and 1,2-Diacyl-sn-glycerol. Triacylglycerol + CoA <=> 1,2-Diacyl-sn-glycerol + Acyl-CoA (R02251, EC 2.3.1.20). Catalysed by diacylglycerol O-acyltransferase 1: DGAT1 (127028857); diacylglycerol O-acyltransferase 2: 127019631, DGAT2 (127027094).
Phosphatidylcholine <=> (9Z,12Z,15Z)-Octadecatrienoic acid. Phosphatidylcholine + H2O <=> 1-Acyl-sn-glycero-3-phosphocholine + (9Z,12Z,15Z)-Octadecatrienoic acid (R07859, EC 3.1.1.4). Catalysed by secretory phospholipase A2: PLA2G12A (127015610), PLA2G12B (127017700), PLA2G10 (127022216), PLA2G1B (127022988), PROCA1 (127024596), 127024834, 127024878, 127024886, PLA2G3 (127028522), 127029319; phospholipase B1, membrane-associated: PLB1 (127014628); cytosolic phospholipase A2: 127016363, 127016364, 127016365, 127016377, 127016518, PLA2G4F (127016789), 127017412, PLA2G4A (127019327); calcium-independent phospholipase A2: PLA2G6 (127029711).
Phosphatidylethanolamine <=> 1,2-Diacyl-sn-glycerol. Phosphatidylethanolamine + H2O <=> 1,2-Diacyl-sn-glycerol + Ethanolamine phosphate (R02052, EC 3.1.4.62). Catalysed by sphingomyelin synthase / ceramide phosphoethanolamine synthase / phosphatidylethanolamine phospholipase C: SGMS2 (127015864), SGMS1 (127017619); ceramide phosphoethanolamine synthase / phosphatidylethanolamine phospholipase C: SAMD8 (127017556).
Phosphatidylethanolamine <=> Phosphatidyl-N-methylethanolamine. S-Adenosyl-L-methionine + Phosphatidylethanolamine <=> S-Adenosyl-L-homocysteine + Phosphatidyl-N-methylethanolamine (R02056, EC 2.1.1.17). Catalysed by phosphatidylethanolamine/phosphatidyl-N-methylethanolamine N-methyltransferase: PEMT (127022412).
Phosphatidyl-N-methylethanolamine <=> Phosphatidyl-N-dimethylethanolamine. S-Adenosyl-L-methionine + Phosphatidyl-N-methylethanolamine <=> S-Adenosyl-L-homocysteine + Phosphatidyl-N-dimethylethanolamine (R03424, EC 2.1.1.71). Catalysed by phosphatidylethanolamine/phosphatidyl-N-methylethanolamine N-methyltransferase: PEMT.
Phosphatidyl-N-dimethylethanolamine <=> Phosphatidylcholine. S-Adenosyl-L-methionine + Phosphatidyl-N-dimethylethanolamine <=> S-Adenosyl-L-homocysteine + Phosphatidylcholine (R01320, EC 2.1.1.71). Catalysed by phosphatidylethanolamine/phosphatidyl-N-methylethanolamine N-methyltransferase: PEMT.
Phosphatidylethanolamine <=> 1,2-Diacyl-sn-glycerol. CDP-ethanolamine + 1,2-Diacyl-sn-glycerol <=> CMP + Phosphatidylethanolamine (R02057, EC 2.7.8.1). Catalysed by ethanolaminephosphotransferase: 127013191, SELENOI (127015303); choline/ethanolamine phosphotransferase: CEPT1 (127026354).
Phosphatidylserine <=> Phosphatidylethanolamine. Phosphatidylethanolamine + L-Serine <=> Phosphatidylserine + Ethanolamine (R07376, EC 2.7.8.29). Catalysed by phosphatidylserine synthase 2: PTDSS2 (127016818).
ADP <=> ATP. ATP + NDP <=> ADP + Nucleoside triphosphate (R00331, EC 2.7.4.6). Catalysed by nucleoside-diphosphate kinase: NME7 (127017531), 127022479, NME3 (127022481), 127023009, 127024069; adenylate/nucleoside-diphosphate kinase: AK9 (127014528).
L-Ornithine <=> L-Glutamate 5-semialdehyde. L-Ornithine + 2-Oxoglutarate <=> L-Glutamate 5-semialdehyde + L-Glutamate (R00667, EC 2.6.1.13). Catalysed by ornithine--oxo-acid transaminase: OAT (127017621).
L-Glutamate 5-semialdehyde <=> L-Glutamyl 5-phosphate. L-Glutamate 5-semialdehyde + Orthophosphate + NADP+ <=> L-Glutamyl 5-phosphate + NADPH + H+ (R03313, EC 1.2.1.41). Catalysed by delta-1-pyrroline-5-carboxylate synthetase: ALDH18A1.
L-Ornithine <=> Putrescine. L-Ornithine <=> Putrescine + CO2 (R00670, EC 4.1.1.17). Catalysed by ornithine decarboxylase: ODC1 (127014764).
N-Methylputrescine <=> 1-Methylpyrrolinium. N-Methylputrescine + Oxygen + H+ <=> 1-Methylpyrrolinium + Hydrogen peroxide + Ammonia (R04027, EC 1.4.3.21). Catalysed by primary-amine oxidase: 127026437, 127026461, 127026781.
S-Adenosylmethioninamine + Putrescine <=> Spermidine. S-Adenosylmethioninamine + Putrescine <=> 5'-Methylthioadenosine + Spermidine (R01920, EC 2.5.1.16). Catalysed by spermidine synthase: SRM (127024786).
sn-Glycerol 3-phosphate <=> Glycerone phosphate. sn-Glycerol 3-phosphate + NAD+ <=> Glycerone phosphate + NADH + H+ (R00842, EC 1.1.1.8). Catalysed by glycerol-3-phosphate dehydrogenase (NAD+): GPD1L (127012947), 127018383, GPD1 (127028396).
sn-Glycerol 3-phosphate <=> Glycerone phosphate. sn-Glycerol 3-phosphate + FAD <=> Glycerone phosphate + FADH2 (R00848, EC 1.1.5.3). Catalysed by glycerol-3-phosphate dehydrogenase: GPD2 (127018145).
sn-Glycerol 3-phosphate <=> 1-Acyl-sn-glycerol 3-phosphate. sn-Glycerol 3-phosphate + Acyl-CoA <=> 1-Acyl-sn-glycerol 3-phosphate + CoA (R00851, EC 2.3.1.15). Catalysed by glycerol-3-phosphate O-acyltransferase 1/2: GPAM (127017551), GPAT2 (127025232); glycerol-3-phosphate O-acyltransferase 3/4: 127015638, 127015871, GPAT4 (127025262).
D-Ribulose 5-phosphate <=> D-Xylulose 5-phosphate (R01529, EC 5.1.3.1). Catalysed by ribulose-phosphate 3-epimerase: RPE (127018737).
4-Hydroxy-3-polyprenylbenzoate <=> 3,4-Dihydroxy-5-polyprenylbenzoate. 4-Hydroxy-3-polyprenylbenzoate + 2 Reduced [2Fe-2S] ferredoxin + Oxygen + 2 H+ <=> 3,4-Dihydroxy-5-polyprenylbenzoate + 2 Oxidized [2Fe-2S] ferredoxin + H2O (R08770, EC 1.14.15.45). Catalysed by 4-hydroxy-3-polyprenylbenzoate 5-hydroxylase / 2-methoxy-6-polyprenylphenol 4-hydroxylase: COQ6 (127017374).
3,4-Dihydroxy-5-polyprenylbenzoate <=> 3-Methoxy-4-hydroxy-5-polyprenylbenzoate. 3,4-Dihydroxy-5-polyprenylbenzoate + S-Adenosyl-L-methionine <=> 3-Methoxy-4-hydroxy-5-polyprenylbenzoate + S-Adenosyl-L-homocysteine (R08771, EC 2.1.1.114). Catalysed by polyprenyldihydroxybenzoate methyltransferase / 3-demethylubiquinol 3-O-methyltransferase: COQ3 (127014057).
3-Methoxy-4-hydroxy-5-polyprenylbenzoate <=> 2-Polyprenyl-6-methoxyphenol. 3-Methoxy-4-hydroxy-5-polyprenylbenzoate <=> 2-Polyprenyl-6-methoxyphenol + CO2 (R08772, EC 4.1.1.130). Catalysed by 4-hydroxy-3-methoxy-5-polyprenylbenzoate decarboxylase: COQ4 (127023626).
2-Polyprenyl-6-methoxyphenol <=> 2-Polyprenyl-6-methoxy-1,4-benzoquinone. 2-Polyprenyl-6-methoxyphenol + Oxygen <=> 2-Polyprenyl-6-methoxy-1,4-benzoquinone + H2O (R08773, EC 1.14.13.-). Catalysed by 4-hydroxy-3-polyprenylbenzoate 5-hydroxylase / 2-methoxy-6-polyprenylphenol 4-hydroxylase: COQ6.
2-Polyprenyl-6-methoxy-1,4-benzoquinone <=> 2-Polyprenyl-3-methyl-6-methoxy-1,4-benzoquinone. 2-Polyprenyl-6-methoxy-1,4-benzoquinone + S-Adenosyl-L-methionine <=> 2-Polyprenyl-3-methyl-6-methoxy-1,4-benzoquinone + S-Adenosyl-L-homocysteine (R08774). Catalysed by 2-methoxy-6-polyprenyl-1,4-benzoquinol methylase: COQ5.
2-Polyprenyl-3-methyl-6-methoxy-1,4-benzoquinone <=> 2-Polyprenyl-3-methyl-5-hydroxy-6-methoxy-1,4-benzoquinone. 2-Polyprenyl-3-methyl-6-methoxy-1,4-benzoquinone + Reduced acceptor + Oxygen <=> 2-Polyprenyl-3-methyl-5-hydroxy-6-methoxy-1,4-benzoquinone + Acceptor + H2O (R08775, EC 1.14.13.-). Catalysed by 3-demethoxyubiquinol 3-hydroxylase: COQ7.
2-Polyprenyl-3-methyl-5-hydroxy-6-methoxy-1,4-benzoquinone <=> Ubiquinone. 2-Polyprenyl-3-methyl-5-hydroxy-6-methoxy-1,4-benzoquinone + S-Adenosyl-L-methionine <=> Ubiquinone + S-Adenosyl-L-homocysteine (R08781, EC 2.1.1.64). Catalysed by polyprenyldihydroxybenzoate methyltransferase / 3-demethylubiquinol 3-O-methyltransferase: COQ3.
2-Polyprenyl-3-methyl-6-methoxy-1,4-benzoquinone <=> 2-Polyprenyl-3-methyl-5-hydroxy-6-methoxy-1,4-benzoquinone. 2-Polyprenyl-3-methyl-6-methoxy-1,4-benzoquinone + NADH + Oxygen <=> 2-Polyprenyl-3-methyl-5-hydroxy-6-methoxy-1,4-benzoquinone + NAD+ + H2O (R13408, EC 1.14.13.253). Catalysed by 3-demethoxyubiquinone 3-hydroxylase (NADH): COQ7.
D-Fructose 6-phosphate <=> D-Fructose 1,6-bisphosphate. ATP + D-Fructose 6-phosphate <=> ADP + D-Fructose 1,6-bisphosphate (R00756, EC 2.7.1.11). Catalysed by 6-phosphofructokinase 1: PFKP (127013795), PFKL (127019957).
D-Fructose 1,6-bisphosphate <=> Glycerone phosphate + D-Glyceraldehyde 3-phosphate (R01068, EC 4.1.2.13). Catalysed by fructose-bisphosphate aldolase, class I: ALDOB (127027335).
D-Glyceraldehyde 3-phosphate <=> Glycerone phosphate (R01015, EC 5.3.1.1). Catalysed by triosephosphate isomerase (TIM): TPI1 (127019310).
D-Glyceraldehyde 3-phosphate <=> 3-Phospho-D-glyceroyl phosphate. D-Glyceraldehyde 3-phosphate + Orthophosphate + NAD+ <=> 3-Phospho-D-glyceroyl phosphate + NADH + H+ (R01061, EC 1.2.1.12). Catalysed by glyceraldehyde 3-phosphate dehydrogenase (phosphorylating): GAPDH (127014642).
D-Glyceraldehyde 3-phosphate + D-Fructose 6-phosphate <=> D-Erythrose 4-phosphate + D-Xylulose 5-phosphate. D-Fructose 6-phosphate + D-Glyceraldehyde 3-phosphate <=> D-Erythrose 4-phosphate + D-Xylulose 5-phosphate (R01067, EC 2.2.1.1). Catalysed by transketolase: TKT (127021731).
D-Glyceraldehyde 3-phosphate + Sedoheptulose 7-phosphate <=> D-Xylulose 5-phosphate + D-Ribose 5-phosphate. Sedoheptulose 7-phosphate + D-Glyceraldehyde 3-phosphate <=> D-Ribose 5-phosphate + D-Xylulose 5-phosphate (R01641, EC 2.2.1.1). Catalysed by transketolase: TKT.
D-Ribose 5-phosphate <=> 5-Phospho-alpha-D-ribose 1-diphosphate. ATP + D-Ribose 5-phosphate <=> AMP + 5-Phospho-alpha-D-ribose 1-diphosphate (R01049, EC 2.7.6.1). Catalysed by ribose-phosphate pyrophosphokinase: PRPS2 (127017792), PRPS1 (127019617).
D-Ribose 5-phosphate <=> D-Ribulose 5-phosphate (R01056, EC 5.3.1.6). Catalysed by ribose 5-phosphate isomerase A: RPIA (127015765).
D-Glyceraldehyde 3-phosphate + Sedoheptulose 7-phosphate <=> D-Erythrose 4-phosphate + D-Fructose 6-phosphate. Sedoheptulose 7-phosphate + D-Glyceraldehyde 3-phosphate <=> D-Erythrose 4-phosphate + D-Fructose 6-phosphate (R08575, EC 2.2.1.2). Catalysed by transaldolase: TALDO1 (127017081).
D-Fructose 6-phosphate <=> D-Fructose 1,6-bisphosphate. D-Fructose 1,6-bisphosphate + H2O <=> D-Fructose 6-phosphate + Orthophosphate (R00762, EC 3.1.3.11). Catalysed by fructose-1,6-bisphosphatase I: 127027388, 127027535.
L-2-Aminoadipate <=> 2-Oxoadipate. L-2-Aminoadipate + 2-Oxoglutarate <=> 2-Oxoadipate + L-Glutamate (R01939, EC 2.6.1.39). Catalysed by kynurenine/2-aminoadipate aminotransferase: AADAT (127015635).
2-Oxoadipate <=> Glutaryl-CoA. 2-Oxoadipate + CoA + NAD+ <=> Glutaryl-CoA + CO2 + NADH + H+ (R01933, EC 1.2.1.-). Catalysed by dihydrolipoyl dehydrogenase: DLD; 2-oxoglutarate dehydrogenase E2 component (dihydrolipoamide succinyltransferase): DLST; 2-oxoadipate dehydrogenase E1 component: DHTKD1 (127017884).
L-2-Aminoadipate 6-semialdehyde <=> N6-(L-1,3-Dicarboxypropyl)-L-lysine. N6-(L-1,3-Dicarboxypropyl)-L-lysine + NAD+ + H2O <=> L-Glutamate + L-2-Aminoadipate 6-semialdehyde + NADH + H+ (R02313, EC 1.5.1.9). Catalysed by alpha-aminoadipic semialdehyde synthase: AASS (127014004).
N6-(L-1,3-Dicarboxypropyl)-L-lysine <=> L-Lysine. N6-(L-1,3-Dicarboxypropyl)-L-lysine + NADP+ + H2O <=> L-Lysine + 2-Oxoglutarate + NADPH + H+ (R00716, EC 1.5.1.8). Catalysed by alpha-aminoadipic semialdehyde synthase: AASS.
L-2-Aminoadipate <=> L-2-Aminoadipate 6-semialdehyde. L-2-Aminoadipate 6-semialdehyde + NAD+ + H2O <=> L-2-Aminoadipate + NADH + H+ (R03102, EC 1.2.1.31). Catalysed by aldehyde dehydrogenase family 7 member A1: ALDH7A1.
L-2-Aminoadipate <=> L-2-Aminoadipate 6-semialdehyde. L-2-Aminoadipate 6-semialdehyde + NADP+ + H2O <=> L-2-Aminoadipate + NADPH + H+ (R03103, EC 1.2.1.31). Catalysed by aldehyde dehydrogenase family 7 member A1: ALDH7A1.
Cephalosporin C <=> (7R)-7-(5-Carboxy-5-oxopentanoyl)aminocephalosporinate. Cephalosporin C + H2O + Oxygen <=> (7R)-7-(5-Carboxy-5-oxopentanoyl)aminocephalosporinate + Ammonia + Hydrogen peroxide (R07400, EC 1.4.3.3). Catalysed by D-amino-acid oxidase: DAO (127022949).
S-Adenosyl-L-methionine <=> S-Adenosylmethioninamine. S-Adenosyl-L-methionine + H+ <=> S-Adenosylmethioninamine + CO2 (R00178, EC 4.1.1.50). Catalysed by S-adenosylmethionine decarboxylase: AMD1 (127014733).
L-Arginine <=> Urea + L-Ornithine. L-Arginine + H2O <=> L-Ornithine + Urea (R00551, EC 3.5.3.1). Catalysed by arginase: ARG2 (127016642).
L-Arginine <=> L-Citrulline. 2 L-Arginine + 4 Oxygen + 3 NADPH + 3 H+ <=> 2 Nitric oxide + 2 L-Citrulline + 3 NADP+ + 4 H2O (R00557, EC 1.14.13.39). Catalysed by nitric-oxide synthase, brain: NOS1 (127022735); nitric-oxide synthase, inducible: NOS2 (127024263).
L-Arginine <=> Agmatine. L-Arginine <=> Agmatine + CO2 (R00566, EC 4.1.1.19). Catalysed by arginine decarboxylase: AZIN2 (127024973).
Propanoyl-CoA <=> (S)-Methylmalonyl-CoA. ATP + Propanoyl-CoA + HCO3- <=> ADP + Orthophosphate + (S)-Methylmalonyl-CoA (R01859, EC 6.4.1.3). Catalysed by propionyl-CoA carboxylase alpha subunit: PCCA (127029621); propionyl-CoA carboxylase beta subunit: PCCB (127020014).
Isocitrate <=> 2-Oxoglutarate. Isocitrate + NAD+ <=> 2-Oxoglutarate + CO2 + NADH + H+ (R00709, EC 1.1.1.41). Catalysed by isocitrate dehydrogenase (NAD+): IDH3B (127015688), IDH3A (127020430).
Isocitrate <=> Oxalosuccinate. Isocitrate + NADP+ <=> Oxalosuccinate + NADPH + H+ (R01899, EC 1.1.1.42). Catalysed by isocitrate dehydrogenase: IDH1 (127018212).
Oxalosuccinate <=> 2-Oxoglutarate. Oxalosuccinate <=> 2-Oxoglutarate + CO2 (R00268, EC 1.1.1.42). Catalysed by isocitrate dehydrogenase: IDH1.
(S)-Malate <=> Fumarate. (S)-Malate <=> Fumarate + H2O (R01082, EC 4.2.1.2). Catalysed by fumarate hydratase, class II: FH (127013300).
D-Glucose 1-phosphate <=> alpha-D-Glucose 6-phosphate (R00959, EC 5.4.2.2). Catalysed by phosphoglucomutase: PGM1 (127018900); phosphoglucomutase / phosphopentomutase: PGM2 (127015755).
alpha-D-Glucose 6-phosphate <=> beta-D-Glucose 6-phosphate (R02739, EC 5.3.1.9). Catalysed by glucose-6-phosphate isomerase: GPI (127021155).
beta-D-Glucose 6-phosphate <=> D-Glucono-1,5-lactone 6-phosphate. beta-D-Glucose 6-phosphate + NADP+ <=> D-Glucono-1,5-lactone 6-phosphate + NADPH + H+ (R02736, EC 1.1.1.363, 1.1.1.49). Catalysed by hexose-6-phosphate dehydrogenase: H6PD (127024816).
D-Glucono-1,5-lactone 6-phosphate <=> 6-Phospho-D-gluconate. D-Glucono-1,5-lactone 6-phosphate + H2O <=> 6-Phospho-D-gluconate (R02035, EC 3.1.1.31). Catalysed by 6-phosphogluconolactonase: PGLS (127028734); hexose-6-phosphate dehydrogenase: H6PD.
6-Phospho-D-gluconate <=> D-Ribulose 5-phosphate. 6-Phospho-D-gluconate + NADP+ <=> D-Ribulose 5-phosphate + CO2 + NADPH + H+ (R01528, EC 1.1.1.44). Catalysed by 6-phosphogluconate dehydrogenase: PGD (127024721).
6-Phospho-D-gluconate <=> D-Ribulose 5-phosphate. 6-Phospho-D-gluconate + NAD+ <=> D-Ribulose 5-phosphate + CO2 + NADH + H+ (R10221, EC 1.1.1.343). Catalysed by 6-phosphogluconate dehydrogenase: PGD.
alpha-D-Glucose 6-phosphate <=> beta-D-Fructose 6-phosphate (R02740, EC 5.3.1.9). Catalysed by glucose-6-phosphate isomerase: GPI.
alpha-D-Glucose 6-phosphate <=> D-Fructose 6-phosphate (R13199, EC 5.3.1.9). Catalysed by glucose-6-phosphate isomerase: GPI.
D-Glucose 1-phosphate <=> D-Glucose 6-phosphate (R08639, EC 5.4.2.2). Catalysed by phosphoglucomutase: PGM1.
D-Glucose 6-phosphate <=> D-Glucose. ATP + D-Glucose <=> ADP + D-Glucose 6-phosphate (R00299, EC 2.7.1.1, 2.7.1.2). Catalysed by hexokinase: 127017490, 127017516, HK2 (127025342); glucokinase: GCK (127028242).
D-Glucono-1,5-lactone <=> D-Gluconic acid. D-Glucono-1,5-lactone + H2O <=> D-Gluconic acid (R01519, EC 3.1.1.17). Catalysed by gluconolactonase: 127020011, 127024700.
D-Gluconic acid <=> 6-Phospho-D-gluconate. ATP + D-Gluconic acid <=> ADP + 6-Phospho-D-gluconate (R01737, EC 2.7.1.12). Catalysed by gluconokinase: IDNK (127027317).
D-Glucose 6-phosphate <=> D-Glucose. D-Glucose 6-phosphate + H2O <=> D-Glucose + Orthophosphate (R00303, EC 3.1.3.9). Catalysed by glucose-6-phosphatase: G6PC2 (127018312), G6PC3 (127026524), G6PC1 (127026538).
D-Glucose 6-phosphate <=> D-Fructose 6-phosphate (R00771, EC 5.3.1.9). Catalysed by glucose-6-phosphate isomerase: GPI.
D-Glucose 6-phosphate <=> 1D-myo-Inositol 3-phosphate (R07324, EC 5.5.1.4). Catalysed by myo-inositol-1-phosphate synthase: ISYNA1 (127025629).
1D-myo-Inositol 3-phosphate <=> myo-Inositol. 1D-myo-Inositol 3-phosphate + H2O <=> myo-Inositol + Orthophosphate (R01187, EC 3.1.3.25). Catalysed by myo-inositol-1(or 4)-monophosphatase: IMPA1 (127013431), IMPA2 (127013770).
Starch <=> D-Glucose 1-phosphate. Starch + Orthophosphate <=> Amylose + D-Glucose 1-phosphate (R02111, EC 2.4.1.1). Catalysed by glycogen phosphorylase: PYGB (127015345), PYGL (127016939); glycogen debranching enzyme: AGL (127018824).
Starch <=> Maltose + Dextrin. Starch <=> Dextrin + Maltose (R02112, EC 3.2.1.1). Catalysed by alpha-amylase: 127019207, 127019208.
Maltodextrin <=> Maltose. Maltodextrin + H2O <=> Maltose (R11262, EC 3.2.1.1). Catalysed by alpha-amylase: 127019207, 127019208.
Succinate <=> Succinyl-CoA. GTP + Succinate + CoA <=> GDP + Orthophosphate + Succinyl-CoA (R00432, EC 6.2.1.4). Catalysed by succinyl-CoA synthetase alpha subunit: SUCLG1 (127015944); succinyl-CoA synthetase beta subunit: SUCLG2 (127021670), SUCLA2 (127027764).
Succinate <=> Succinyl-CoA. ITP + Succinate + CoA <=> IDP + Orthophosphate + Succinyl-CoA (R00727, EC 6.2.1.4). Catalysed by succinyl-CoA synthetase alpha subunit: SUCLG1; succinyl-CoA synthetase beta subunit: SUCLG2, SUCLA2.
Succinate <=> Fumarate. Quinone + Succinate <=> Hydroquinone + Fumarate (R02164, EC 1.3.5.1). Catalysed by succinate dehydrogenase (ubiquinone) flavoprotein subunit: SDHA (127013178); succinate dehydrogenase (ubiquinone) iron-sulfur subunit: SDHB (127024682); succinate dehydrogenase (ubiquinone) cytochrome b560 subunit: SDHC (127026824); succinate dehydrogenase (ubiquinone) membrane anchor subunit: SDHD (127025926).
L-Threonine <=> 2-Oxobutanoate. L-Threonine <=> 2-Oxobutanoate + Ammonia (R00996, EC 4.3.1.19). Catalysed by L-serine/L-threonine ammonia-lyase: SDSL.
Fe-coproporphyrin III <=> Coproporphyrin III. Fe-coproporphyrin III + 2 H+ <=> Coproporphyrin III + Fe2+ (R11329, EC 4.99.1.9). Catalysed by protoporphyrin/coproporphyrin ferrochelatase: FECH.
Aminofructose 6-phosphate <=> Iminoerythrose 4-phosphate. Aminofructose 6-phosphate + D-Ribose 5-phosphate <=> Iminoerythrose 4-phosphate + Sedoheptulose 7-phosphate (R06590, EC 2.2.1.1). Catalysed by transketolase: TKT.
Cadaverine <=> 5-Aminopentanal. Cadaverine + H2O + Oxygen <=> 5-Aminopentanal + Ammonia + Hydrogen peroxide (R06740, EC 1.4.3.21). Catalysed by primary-amine oxidase: 127026437, 127026461, 127026781.
AMP <=> ADP. ADP + H2O <=> AMP + Orthophosphate (R00122, EC 3.6.1.5). Catalysed by apyrase: ENTPD3, ENTPD1, 127023735, ENTPD8, 127023826.
AMP <=> ADP. ATP + AMP <=> 2 ADP (R00127, EC 2.7.4.3). Catalysed by adenylate kinase: AK7 (127016712), AK5 (127019093), AK4 (127019335), AK8 (127023676), AK1 (127023708), AK2 (127024974); adenylate kinase: AK6 (127027387); adenylate/nucleoside-diphosphate kinase: AK9.
AMP <=> IMP. AMP + H2O <=> IMP + Ammonia (R00181, EC 3.5.4.6). Catalysed by AMP deaminase: AMPD3 (127016861), AMPD2 (127026182), AMPD1 (127026241).
IMP <=> 1-(5'-Phosphoribosyl)-5-formamido-4-imidazolecarboxamide. IMP + H2O <=> 1-(5'-Phosphoribosyl)-5-formamido-4-imidazolecarboxamide (R01127, EC 3.5.4.10). Catalysed by phosphoribosylaminoimidazolecarboxamide formyltransferase / IMP cyclohydrolase: ATIC (127018297).
IMP <=> Xanthosine 5'-phosphate. IMP + NAD+ + H2O <=> Xanthosine 5'-phosphate + NADH + H+ (R01130, EC 1.1.1.205). Catalysed by IMP dehydrogenase: IMPDH2 (127021768).
Xanthosine 5'-phosphate <=> Xanthine. Xanthosine 5'-phosphate + Diphosphate <=> Xanthine + 5-Phospho-alpha-D-ribose 1-diphosphate (R02142, EC 2.4.2.8). Catalysed by hypoxanthine phosphoribosyltransferase: HPRT1 (127019678), 127021049.
Xanthosine 5'-phosphate <=> Xanthosine. Xanthosine 5'-phosphate + H2O <=> Xanthosine + Orthophosphate (R02719, EC 3.1.3.5). Catalysed by 5'-nucleotidase: NT5C1B (127014341), 127016889, NT5C2 (127017762), NT5M (127022542), NT5C (127024045), 127025365; 5'-nucleotidase: NT5E (127014509).
Xanthosine <=> Xanthine. Xanthosine + Orthophosphate <=> Xanthine + alpha-D-Ribose 1-phosphate (R02297, EC 2.4.2.1). Catalysed by purine-nucleoside phosphorylase: PNP (127021249).
AMP <=> ADP. Nucleoside triphosphate + AMP <=> NDP + ADP (R00333, EC 2.7.4.10). Catalysed by nucleoside-triphosphate--adenylate kinase: AK3 (127027074).
L-Asparagine <=> L-Aspartate. L-Asparagine + H2O <=> L-Aspartate + Ammonia (R00485, EC 3.5.1.1). Catalysed by L-asparaginase / beta-aspartyl-peptidase: ASRGL1 (127014612).
Sulfate <=> Adenylyl sulfate. ATP + Sulfate <=> Diphosphate + Adenylyl sulfate (R00529, EC 2.7.7.4). Catalysed by 3'-phosphoadenosine 5'-phosphosulfate synthase: PAPSS1 (127015662), PAPSS2 (127017864).
L-Asparagine <=> L-Aspartate. ATP + L-Aspartate + L-Glutamine + H2O <=> AMP + Diphosphate + L-Asparagine + L-Glutamate (R00578, EC 6.3.5.4). Catalysed by asparagine synthase (glutamine-hydrolysing): ASNS (127013206).
N-Acetylornithine <=> L-Ornithine. N-Acetylornithine + H2O <=> Acetate + L-Ornithine (R00669, EC 3.5.1.14). Catalysed by aminoacylase: ACY1 (127021404).
(S)-Lactate <=> Pyruvate. (S)-Lactate + NAD+ <=> Pyruvate + NADH + H+ (R00703, EC 1.1.1.27). Catalysed by L-lactate dehydrogenase: LDHB (127014343), 127016353.
Ethanol <=> Acetaldehyde. Ethanol + NAD+ <=> Acetaldehyde + NADH + H+ (R00754, EC 1.1.1.1). Catalysed by S-(hydroxymethyl)glutathione dehydrogenase / alcohol dehydrogenase: 127015412; alcohol dehydrogenase 1/7: 127015574, 127015594.
5-Phosphoribosylamine <=> 5-Phospho-alpha-D-ribose 1-diphosphate. 5-Phosphoribosylamine + Diphosphate + L-Glutamate <=> L-Glutamine + 5-Phospho-alpha-D-ribose 1-diphosphate + H2O (R01072, EC 2.4.2.14). Catalysed by amidophosphoribosyltransferase: PPAT (127015554).
L-Leucine <=> 4-Methyl-2-oxopentanoate. L-Leucine + 2-Oxoglutarate <=> 4-Methyl-2-oxopentanoate + L-Glutamate (R01090, EC 2.6.1.42). Catalysed by branched-chain amino acid aminotransferase: BCAT1.
Butanoyl-CoA <=> Crotonoyl-CoA. Butanoyl-CoA + FAD <=> FADH2 + Crotonoyl-CoA (R01175, EC 1.3.3.6, 1.3.8.1, 1.3.8.7). Catalysed by acyl-CoA oxidase: ACOX3, ACOX1; butyryl-CoA dehydrogenase: ACADS (127022925); acyl-CoA dehydrogenase: ACADM (127018837), 127027978; short-chain 2-methylacyl-CoA dehydrogenase: ACADSB (127017732).
alpha-D-Glucose <=> beta-D-Glucose (R01602, EC 5.1.3.3). Catalysed by aldose 1-epimerase: GALM (127014001).
beta-D-Glucose <=> beta-D-Glucose 6-phosphate. ATP + beta-D-Glucose <=> ADP + beta-D-Glucose 6-phosphate (R01600, EC 2.7.1.1, 2.7.1.2). Catalysed by hexokinase: 127017490, 127017516, HK2; glucokinase: GCK.
beta-D-Glucose <=> beta-D-Glucose 6-phosphate. beta-D-Glucose + ADP <=> beta-D-Glucose 6-phosphate + AMP (R09086, EC 2.7.1.147). Catalysed by ADP-dependent glucokinase: ADPGK (127020671).
alpha-D-Glucose <=> alpha-D-Glucose 6-phosphate. ATP + alpha-D-Glucose <=> ADP + alpha-D-Glucose 6-phosphate (R01786, EC 2.7.1.1, 2.7.1.2). Catalysed by hexokinase: 127017490, 127017516, HK2; glucokinase: GCK.
(S)-3-Hydroxybutanoyl-CoA <=> Acetoacetyl-CoA. (S)-3-Hydroxybutanoyl-CoA + NAD+ <=> Acetoacetyl-CoA + NADH + H+ (R01975, EC 1.1.1.35). Catalysed by 3-hydroxyacyl-CoA dehydrogenase: HADH (127015866); enoyl-CoA hydratase / 3-hydroxyacyl-CoA dehydrogenase / 3,2-trans-enoyl-CoA isomerase: EHHADH (127020128).
2-Hexaprenyl-3-methyl-5-hydroxy-6-methoxy-1,4-benzoquinone <=> Ubiquinone-6. 2-Hexaprenyl-3-methyl-5-hydroxy-6-methoxy-1,4-benzoquinone + S-Adenosyl-L-methionine <=> Ubiquinone-6 + S-Adenosyl-L-homocysteine (R02175, EC 2.1.1.64). Catalysed by polyprenyldihydroxybenzoate methyltransferase / 3-demethylubiquinol 3-O-methyltransferase: COQ3.
Bilirubin <=> Bilirubin beta-diglucuronide. 2 UDP-glucuronate + Bilirubin <=> 2 UDP + Bilirubin beta-diglucuronide (R02389, EC 2.4.1.17). Catalysed by glucuronosyltransferase: 127016188, 127018364, 127018366, 127018368, 127018369, 127018370, 127018371, 127018735.
Bilirubin beta-diglucuronide <=> D-Urobilinogen. Bilirubin beta-diglucuronide + 2 H2O + 3 Reduced acceptor <=> D-Urobilinogen + 2 D-Glucuronate + 3 Acceptor (R04979, EC 3.2.1.31). Catalysed by beta-glucuronidase: GUSB (127024448).
Bilirubin <=> Biliverdin. Bilirubin + NAD+ <=> Biliverdin + NADH + H+ (R02391, EC 1.3.1.24). Catalysed by biliverdin reductase: BLVRA (127013673).
Bilirubin <=> Biliverdin. Bilirubin + NADP+ <=> Biliverdin + NADPH + H+ (R02393, EC 1.3.1.24). Catalysed by biliverdin reductase: BLVRA.
Prunasin <=> Mandelonitrile. Prunasin + H2O <=> Mandelonitrile + D-Glucose (R02558, EC 3.2.1.21). Catalysed by beta-glucosidase: 127024969.
Long-chain acyl-CoA <=> Long-chain fatty acid. Long-chain acyl-CoA + H2O <=> Long-chain fatty acid + CoA (R09450, EC 3.1.2.2). Catalysed by acyl-coenzyme A thioesterase 1/2/4: 127016378, 127016580, 127016978, 127017112; acyl-coenzyme A thioesterase 7: ACOT7 (127024661).
Long-chain acyl-CoA <=> Long-chain alcohol. Long-chain acyl-CoA + 2 NADPH + 2 H+ <=> Long-chain alcohol + 2 NADP+ + CoA (R10104, EC 1.2.1.84). Catalysed by alcohol-forming fatty acyl-CoA reductase: FAR1 (127016659), FAR2 (127021302).
Prunasin <=> Amygdalin. Prunasin + D-Glucose <=> Amygdalin + H2O (R02985, EC 3.2.1.21). Catalysed by beta-glucosidase: 127024969.
(S)-3-Hydroxybutanoyl-CoA <=> Crotonoyl-CoA. (S)-3-Hydroxybutanoyl-CoA <=> Crotonoyl-CoA + H2O (R03026, EC 4.2.1.17). Catalysed by enoyl-CoA hydratase: ECHS1 (127017821); enoyl-CoA hydratase / 3-hydroxyacyl-CoA dehydrogenase / 3,2-trans-enoyl-CoA isomerase: EHHADH; enoyl-CoA hydratase / long-chain 3-hydroxyacyl-CoA dehydrogenase: HADHA (127014690).
(S)-2-Methylbutanoyl-CoA <=> 2-Methylbut-2-enoyl-CoA. (S)-2-Methylbutanoyl-CoA + Acceptor <=> 2-Methylbut-2-enoyl-CoA + Reduced acceptor (R03172, EC 1.3.8.1, 1.3.8.5, 1.3.8.7). Catalysed by butyryl-CoA dehydrogenase: ACADS; acyl-CoA dehydrogenase: ACADM, 127027978; short-chain 2-methylacyl-CoA dehydrogenase: ACADSB.
Links (S)-2-Methylbutanoyl-CoA and CoA. (S)-2-Methylbutanoyl-CoA + Enzyme N6-(dihydrolipoyl)lysine <=> CoA + [Dihydrolipoyllysine-residue (2-methylpropanoyl)transferase] S-(2-methylbutanoyl)dihydrolipoyllysine (R03174, EC 2.3.1.168). Catalysed by 2-oxoisovalerate dehydrogenase E2 component (dihydrolipoyl transacylase): DBT (127018935).
Calcidiol <=> Vitamin D3. Calcidiol + [Oxidized NADPH---hemoprotein reductase] + H2O <=> Vitamin D3 + [Reduced NADPH---hemoprotein reductase] + Oxygen (R03611, EC 1.14.14.24). Catalysed by vitamin D 25-hydroxylase: 127016618.
5-Phosphoribosylamine <=> 5'-Phosphoribosylglycinamide. ATP + 5-Phosphoribosylamine + Glycine <=> ADP + Orthophosphate + 5'-Phosphoribosylglycinamide (R04144, EC 6.3.4.13). Catalysed by phosphoribosylamine--glycine ligase / phosphoribosylglycinamide formyltransferase / phosphoribosylformylglycinamidine cyclo-ligase: GART (127029447), 127029448.
5'-Phosphoribosylglycinamide <=> 5'-Phosphoribosyl-N-formylglycinamide. 10-Formyltetrahydrofolate + 5'-Phosphoribosylglycinamide <=> Tetrahydrofolate + 5'-Phosphoribosyl-N-formylglycinamide (R04325, EC 2.1.2.2). Catalysed by phosphoribosylamine--glycine ligase / phosphoribosylglycinamide formyltransferase / phosphoribosylformylglycinamidine cyclo-ligase: GART, 127029448.
2-(Formamido)-N1-(5'-phosphoribosyl)acetamidine <=> Aminoimidazole ribotide. ATP + 2-(Formamido)-N1-(5'-phosphoribosyl)acetamidine <=> ADP + Orthophosphate + Aminoimidazole ribotide (R04208, EC 6.3.3.1). Catalysed by phosphoribosylamine--glycine ligase / phosphoribosylglycinamide formyltransferase / phosphoribosylformylglycinamidine cyclo-ligase: GART, 127029448.
1-(5-Phospho-D-ribosyl)-5-amino-4-imidazolecarboxylate <=> Aminoimidazole ribotide. 1-(5-Phospho-D-ribosyl)-5-amino-4-imidazolecarboxylate <=> Aminoimidazole ribotide + CO2 (R04209, EC 4.1.1.21). Catalysed by phosphoribosylaminoimidazole carboxylase / phosphoribosylaminoimidazole-succinocarboxamide synthase: PAICS (127015555).
1-(5-Phospho-D-ribosyl)-5-amino-4-imidazolecarboxylate <=> 1-(5'-Phosphoribosyl)-5-amino-4-(N-succinocarboxamide)-imidazole. ATP + 1-(5-Phospho-D-ribosyl)-5-amino-4-imidazolecarboxylate + L-Aspartate <=> ADP + Orthophosphate + 1-(5'-Phosphoribosyl)-5-amino-4-(N-succinocarboxamide)-imidazole (R04591, EC 6.3.2.6). Catalysed by phosphoribosylaminoimidazole carboxylase / phosphoribosylaminoimidazole-succinocarboxamide synthase: PAICS.
1-(5'-Phosphoribosyl)-5-amino-4-(N-succinocarboxamide)-imidazole <=> 1-(5'-Phosphoribosyl)-5-amino-4-imidazolecarboxamide. 1-(5'-Phosphoribosyl)-5-amino-4-(N-succinocarboxamide)-imidazole <=> Fumarate + 1-(5'-Phosphoribosyl)-5-amino-4-imidazolecarboxamide (R04559, EC 4.3.2.2). Catalysed by adenylosuccinate lyase: ADSL (127015129).
1-(5'-Phosphoribosyl)-5-amino-4-imidazolecarboxamide <=> 1-(5'-Phosphoribosyl)-5-formamido-4-imidazolecarboxamide. 10-Formyltetrahydrofolate + 1-(5'-Phosphoribosyl)-5-amino-4-imidazolecarboxamide <=> Tetrahydrofolate + 1-(5'-Phosphoribosyl)-5-formamido-4-imidazolecarboxamide (R04560, EC 2.1.2.3). Catalysed by phosphoribosylaminoimidazolecarboxamide formyltransferase / IMP cyclohydrolase: ATIC.
(2S,3S)-3-Hydroxy-2-methylbutanoyl-CoA <=> 2-Methylacetoacetyl-CoA. (2S,3S)-3-Hydroxy-2-methylbutanoyl-CoA + NAD+ <=> 2-Methylacetoacetyl-CoA + NADH + H+ (R04203, EC 1.1.1.35). Catalysed by 3-hydroxyacyl-CoA dehydrogenase: HADH; enoyl-CoA hydratase / 3-hydroxyacyl-CoA dehydrogenase / 3,2-trans-enoyl-CoA isomerase: EHHADH.
(2S,3S)-3-Hydroxy-2-methylbutanoyl-CoA <=> 2-Methylbut-2-enoyl-CoA. (2S,3S)-3-Hydroxy-2-methylbutanoyl-CoA <=> 2-Methylbut-2-enoyl-CoA + H2O (R04204, EC 4.2.1.17). Catalysed by enoyl-CoA hydratase: ECHS1; enoyl-CoA hydratase / 3-hydroxyacyl-CoA dehydrogenase / 3,2-trans-enoyl-CoA isomerase: EHHADH; enoyl-CoA hydratase / long-chain 3-hydroxyacyl-CoA dehydrogenase: HADHA.
Lathosterol <=> 7-Dehydrocholesterol. Lathosterol + 2 Ferrocytochrome b5 + Oxygen + 2 H+ <=> 7-Dehydrocholesterol + 2 Ferricytochrome b5 + 2 H2O (R07215, EC 1.14.19.20). Catalysed by Delta7-sterol 5-desaturase: SC5D.
1,7-Dimethylxanthine <=> 5-Acetylamino-6-formylamino-3-methyluracil (R07940, EC 2.3.1.5). Catalysed by arylamine N-acetyltransferase: 127021161, 127021236, 127021288.
1,7-Dimethylxanthine <=> 1,7-Dimethyluric acid. 1,7-Dimethylxanthine + Oxygen + H2O <=> 1,7-Dimethyluric acid + Hydrogen peroxide (R07977, EC 1.17.3.2). Catalysed by xanthine dehydrogenase/oxidase: XDH (127014229).
alpha-D-Glucose <=> alpha-D-Glucose 6-phosphate. alpha-D-Glucose + ADP <=> alpha-D-Glucose 6-phosphate + AMP (R09085, EC 2.7.1.147). Catalysed by ADP-dependent glucokinase: ADPGK.
Very-long-chain (3R)-3-hydroxyacyl-CoA <=> Very-long-chain 3-oxoacyl-CoA. Very-long-chain (3R)-3-hydroxyacyl-CoA + NADP+ <=> Very-long-chain 3-oxoacyl-CoA + NADPH + H+ (R10826, EC 1.1.1.330). Catalysed by 17beta-estradiol 17-dehydrogenase / very-long-chain 3-oxoacyl-CoA reductase: HSD17B12 (127016616).
Very-long-chain (3R)-3-hydroxyacyl-CoA <=> Very-long-chain trans-2,3-dehydroacyl-CoA. Very-long-chain (3R)-3-hydroxyacyl-CoA <=> Very-long-chain trans-2,3-dehydroacyl-CoA + H2O (R10827, EC 4.2.1.134). Catalysed by very-long-chain (3R)-3-hydroxyacyl-CoA dehydratase: HACD1 (127012806), HACD2 (127018141), HACD3 (127020842), HACD4 (127027323).
Very-long-chain trans-2,3-dehydroacyl-CoA <=> Very-long-chain acyl-CoA. Very-long-chain acyl-CoA + NADP+ <=> Very-long-chain trans-2,3-dehydroacyl-CoA + NADPH + H+ (R10828, EC 1.3.1.93). Catalysed by very-long-chain enoyl-CoA reductase: TECR (127019187).
UDP-glucose <=> D-Glucose 1-phosphate. UDP-glucose + H2O <=> UMP + D-Glucose 1-phosphate (R00287, EC 3.6.1.9). Catalysed by ectonucleotide pyrophosphatase/phosphodiesterase family member 1/3: ENPP1 (127014980), ENPP3 (127014981).
UDP-glucose <=> D-Glucose 1-phosphate. UTP + D-Glucose 1-phosphate <=> Diphosphate + UDP-glucose (R00289, EC 2.7.7.9). Catalysed by UTP--glucose-1-phosphate uridylyltransferase: UGP2 (127015197).
UDP-glucose <=> Amylose. UDP-glucose + Amylose <=> UDP + Amylose (R00292, EC 2.4.1.11). Catalysed by glycogen synthase: GYS2 (127023119); glycogenin: GYG2 (127016441), GYG1 (127020218).
D-Fructose <=> D-Fructose 6-phosphate. ATP + D-Fructose <=> ADP + D-Fructose 6-phosphate (R00760, EC 2.7.1.1). Catalysed by hexokinase: 127017490, 127017516, HK2.
Sucrose <=> D-Fructose. Sucrose + H2O <=> D-Fructose + D-Glucose (R00801, EC 3.2.1.20). Catalysed by maltase-glucoamylase: SI (127019938), 127028050; lysosomal alpha-glucosidase: 127022380, GAA (127024188); neutral alpha-glucosidase C: GANC (127016699).
(S)-3-Methyl-2-oxopentanoic acid + Enzyme N6-(lipoyl)lysine <=> [Dihydrolipoyllysine-residue (2-methylpropanoyl)transferase] S-(2-methylbutanoyl)dihydrolipoyllysine + CO2 (R04225, EC 1.2.4.4). Catalysed by 2-oxoisovalerate dehydrogenase E1 component subunit alpha: BCKDHA (127028060); 2-oxoisovalerate dehydrogenase E1 component subunit beta: BCKDHB (127014965).
Episterol + 2 Ferrocytochrome b5 + Oxygen + 2 H+ <=> 5,7,24(28)-Ergostatrienol + 2 Ferricytochrome b5 + 2 H2O (R07505). Catalysed by Delta7-sterol 5-desaturase: SC5D.
Enzyme N6-(dihydrolipoyl)lysine + NAD+ <=> Enzyme N6-(lipoyl)lysine + NADH + H+ (R07618, EC 1.8.1.4). Catalysed by dihydrolipoyl dehydrogenase: DLD.

[Other genes on the map]
PDHX (127016788): pyruvate dehydrogenase protein X component, mitochondrial [K13997]
BPNT2 (127013820): Golgi-resident adenosine 3',5'-bisphosphate 3'-phosphatase [K15759; EC 3.1.3.7]

[Modules complete in this genome]
C10-C20 isoprenoid biosynthesis, non-plant eukaryotes (M00367)
